# Allantoin Degradation (Anaerobic) (PW686121)

Organism: Bacteroides sp. 4_3_47FAA
Category: Metabolic
Propagated by homology from PW002050

## Description
Allantoin can be degraded in anaerobic conditions. The first step involves allantoin being degraded by an allantoinase resulting in an allantoate. This compound in turn is metabolized by reacting with water and 2 hydrogen ions through an allantoate amidohydrolase resulting in the release of a carbon dioxide, ammonium and an S-ureidoglycine. The latter compund is further degrades through a S-ureidoglycine aminohydrolase resulting in the release of an ammonium and an S-ureidoglycolate. S-ureidoglycolate can be metabolized into oxalurate by two different reactions. The first reactions involves a NAD driven ureidoglycolate dehydrogenase resulting in the release of a hydrogen ion , an NADH and a oxalurate. On the other hand S-ureidoglycolate can react with NADP resulting in the release of an NADPH, a hydroge ion and an oxalurate. It is hypothesized that oxalurate can interact with a phosphate and release a a carbamoyl phosphate and an oxamate. The carbamoyl phosphate can be further degraded by reacting with an ADP, and a hydrogen ion through a carbamate kinase resulting in the release of an ammonium , ATP and carbon dioxide